One subsystem of Generated by homology with MetaCyc database (JunGeng/Microbiota-D3), a genome-scale metabolic model of Parabacteroides distasonis ATCC 8503: 5 reactions and 5 genes.

1. alanine racemase, EC 5.1.1.1
   L-alanine <-> D-alanine  (system)
   Genes: WP_005859730.1

2. alanine aminotransferase;alanine:2-oxoglutarate aminotransferase;alanine transaminase;glutamatemdashpyruvate aminotransferase;L-alanine:2-oxoglutarate aminotransferase, EC 2.6.1.2
   2-oxoglutarate + L-alanine <-> L-glutamate + pyruvate  (system)
   Genes: FQN59_RS02615

3. aspartate aminotransferase;aspartate transaminase, EC 2.6.1.1
   2-oxoglutarate + L-aspartate <-> L-glutamate + oxaloacetate  (system)
   Genes: WP_005859478.1

4. malate dehydrogenase;malate dehydrogenase (NAD-linked);malate dehydrogenase (NAD), EC 1.1.1.37
   (S)-malate + NAD+ <-> NADH + oxaloacetate + H+  (system)
   Genes: mdh

5. pyruvate kinase, EC 2.7.1.40
   ADP + phosphoenolpyruvate + H+ -> ATP + pyruvate  (system)
   Genes: pyk

Genes: WP_005859730.1, FQN59_RS02615, WP_005859478.1, pyk, mdh

Subsystem: anaerobic energy metabolism (invertebrates, cytosol)